One subsystem of 1496.2355.PATRIC.KEGGprot.bhi (csbl/cdifficile_diet_interactions), a genome-scale metabolic model of an organism or community that the file does not name: 3 reactions and 2 genes.
The model file names no subsystems; reactions are grouped by the subsystem or pathway that their identifiers have in BiGG, VMH, KEGG or MetaCyc, so a group may be only a fragment of its pathway.
The model names genes by KEGG entries, such as pfu:PF0075. These are probably homologs, not this organism's own genes.

- 2-Phenyl-1,3-propanediol monocarbamate + NAD <=> 3-Carbamoyl-2-phenylpropionaldehyde + NADH + H+ in the cytosol. 2-phenyl-1,3-propanediol monocarbamate:NAD+ oxidoreductase (EC 1.1.1.1), encoded by pfu:PF0075 or toc:Toce_0214.
- 4-Hydroxy-5-phenyltetrahydro-1,3-oxazin-2-one + NAD => 5-Phenyl-1,3-oxazinane-2,4-dione + NADH + H+ in the cytosol. 4-hydroxy-5-phenyltetrahydro-1,3-oxazin-2-one:NAD+ oxidoreductase (EC 1.1.1.1), encoded by pfu:PF0075 or toc:Toce_0214.
- Aldophosphamide + NADH + H+ <=> Alcophosphamide + NAD in the cytosol. alcophosphamide:NAD+ oxidoreductase (EC 1.1.1.1), encoded by pfu:PF0075 or toc:Toce_0214.

Genes: pfu:PF0075, toc:Toce_0214

Subsystem: Drug metabolism - cytochrome P450